Purine synthesis in an organism that the file does not name
Subsystem of Published model iVS941_fixed, a genome-scale metabolic model of an organism that the file does not name. It holds 1 reaction.
The model file names no subsystems; reactions are grouped by the subsystem or pathway that their identifiers have in BiGG, VMH, KEGG or MetaCyc, so a group may be only a fragment of its pathway.

1. phosphoribosylaminoimidazolesuccinocarboxamide synthase
   5-amino-1-(5-phospho-D-ribosyl)imidazole-4-carboxylate + asp-L + ATP C10H12N5O13P3 <=> (S)-2-[5-Amino-1-(5-phospho-D-ribosyl)imidazole-4-carboxamido]succinate + ADP C10H12N5O10P2 + H+ + Phosphate  (cytoplasm)